Mismatch repair - Polaromonas sp. SP1
KEGG pathway pos03430
Organism: Polaromonas sp. SP1 (Prokaryotes > Bacteria > Betaproteobacteria > Polaromonas)
Projected from a reference pathway through KEGG orthologs, so not all of it need apply to this organism.
Class: Genetic Information Processing > Replication and repair

## Genes
  DT070_13580: DNA mismatch repair protein MutS [K03555]
  DT070_14045: DNA mismatch repair endonuclease MutL [K03572]
  DT070_00485: DNA helicase II [K03657; EC 5.6.2.4]
  DT070_17510: exodeoxyribonuclease I [K01141; EC 3.1.11.1]
  xseA (DT070_17550): exodeoxyribonuclease VII large subunit [K03601; EC 3.1.11.6]
  DT070_00375: exodeoxyribonuclease VII small subunit [K03602; EC 3.1.11.6]
  recJ (DT070_11220): single-stranded-DNA-specific exonuclease RecJ [K07462; EC 3.1.-.-]
  ssb (DT070_03790): single-stranded DNA-binding protein [K03111]
  DT070_20205: DNA polymerase III subunit alpha [K02337; EC 2.7.7.7]
  DT070_06775: DNA polymerase III subunit beta [K02338; EC 2.7.7.7]
  dnaX (DT070_15585): DNA polymerase III subunit gamma/tau [K02343; EC 2.7.7.7]
  DT070_08190: DNA polymerase III subunit delta [K02340; EC 2.7.7.7]
  DT070_16885: DNA polymerase III subunit delta' [K02341; EC 2.7.7.7]
  DT070_04955: DNA polymerase III subunit epsilon [K02342; EC 2.7.7.7]
  DT070_06760: 3'-5' exonuclease [K02342; EC 2.7.7.7]
  DT070_19330: DNA polymerase III subunit epsilon [K02342; EC 2.7.7.7]
  DT070_16290: DNA polymerase III subunit chi [K02339; EC 2.7.7.7]
  DT070_17150: NAD-dependent DNA ligase LigA [K01972; EC 6.5.1.2]
